Pathway: Terpenoid backbone biosynthesis - Mycobacterium canettii CIPT 140070008
KEGG pathway mcv00900
Organism: Mycobacterium canettii CIPT 140070008 (Prokaryotes > Bacteria > Actinomycetota > Mycobacterium)
The steps and any description are KEGG's general ones. This genome's genes are matched to them by orthology.
Class: Metabolism > Metabolism of terpenoids and polyketides

[C5 isoprenoid biosynthesis, non-mevalonate pathway (module M00096, complete in this genome)]
Step 1: D-Glyceraldehyde 3-phosphate + Pyruvate <=> 1-Deoxy-D-xylulose 5-phosphate. Pyruvate + D-Glyceraldehyde 3-phosphate <=> 1-Deoxy-D-xylulose 5-phosphate + CO2 (R05636, EC 2.2.1.7). Catalysed by 1-deoxy-D-xylulose-5-phosphate synthase: dxs (BN43_40354), dxs (BN43_70035).
Step 2: 1-Deoxy-D-xylulose 5-phosphate => 2-C-Methyl-D-erythritol 4-phosphate. 2-C-Methyl-D-erythritol 4-phosphate + NADP+ <=> 1-Deoxy-D-xylulose 5-phosphate + NADPH + H+ (R05688, EC 1.1.1.267). Catalysed by 1-deoxy-D-xylulose-5-phosphate reductoisomerase: dxr (BN43_40569).
Step 3: 2-C-Methyl-D-erythritol 4-phosphate => 4-(Cytidine 5'-diphospho)-2-C-methyl-D-erythritol. 2-C-Methyl-D-erythritol 4-phosphate + CTP <=> 4-(Cytidine 5'-diphospho)-2-C-methyl-D-erythritol + Diphosphate (R05633, EC 2.7.7.60). Catalysed by 2-C-methyl-D-erythritol 4-phosphate cytidylyltransferase: ispD (BN43_90084).
Step 4: 4-(Cytidine 5'-diphospho)-2-C-methyl-D-erythritol => 2-Phospho-4-(cytidine 5'-diphospho)-2-C-methyl-D-erythritol. 4-(Cytidine 5'-diphospho)-2-C-methyl-D-erythritol + ATP <=> 2-Phospho-4-(cytidine 5'-diphospho)-2-C-methyl-D-erythritol + ADP (R05634, EC 2.7.1.148). Catalysed by 4-diphosphocytidyl-2-C-methyl-D-erythritol kinase: ispE (BN43_30037).
Step 5: 2-Phospho-4-(cytidine 5'-diphospho)-2-C-methyl-D-erythritol => 2-C-Methyl-D-erythritol 2,4-cyclodiphosphate. 2-Phospho-4-(cytidine 5'-diphospho)-2-C-methyl-D-erythritol <=> 2-C-Methyl-D-erythritol 2,4-cyclodiphosphate + CMP (R05637, EC 4.6.1.12). Catalysed by 2-C-methyl-D-erythritol 2,4-cyclodiphosphate synthase: ispF (BN43_90083).
Step 6: 2-C-Methyl-D-erythritol 2,4-cyclodiphosphate => 1-Hydroxy-2-methyl-2-butenyl 4-diphosphate. 2-C-Methyl-D-erythritol 2,4-cyclodiphosphate + 2 Reduced ferredoxin <=> 1-Hydroxy-2-methyl-2-butenyl 4-diphosphate + H2O + 2 Oxidized ferredoxin (R08689, EC 1.17.7.1). Catalysed by (E)-4-hydroxy-3-methylbut-2-enyl-diphosphate synthase: gcpE (BN43_40567). Alternatively: 1-Hydroxy-2-methyl-2-butenyl 4-diphosphate + H2O + Oxidized flavodoxin <=> 2-C-Methyl-D-erythritol 2,4-cyclodiphosphate + Reduced flavodoxin (R10859, EC 1.17.7.3). Catalysed by (E)-4-hydroxy-3-methylbut-2-enyl-diphosphate synthase: gcpE.
Step 7: 1-Hydroxy-2-methyl-2-butenyl 4-diphosphate => Isopentenyl diphosphate. 1-Hydroxy-2-methyl-2-butenyl 4-diphosphate + 2 Reduced ferredoxin + 2 H+ <=> Isopentenyl diphosphate + 2 Oxidized ferredoxin + H2O (R05884, EC 1.17.7.4). Catalysed by 4-hydroxy-3-methylbut-2-en-1-yl diphosphate reductase: lytB (BN43_30167), lytB (BN43_70036).
Step 8: Isopentenyl diphosphate <=> Dimethylallyl diphosphate (R01123, EC 5.3.3.2). Catalysed by isopentenyl-diphosphate Delta-isomerase: idi (BN43_30873).

[C10-C20 isoprenoid biosynthesis, bacteria (module M00364, complete in this genome)]
Step 1: Dimethylallyl diphosphate + Isopentenyl diphosphate => Geranyl diphosphate. Dimethylallyl diphosphate + Isopentenyl diphosphate <=> Diphosphate + Geranyl diphosphate (R01658, EC 2.5.1.1). Catalysed by geranylgeranyl diphosphate synthase, type I: grcC (BN43_30014), BN43_31397, idsB (BN43_70037), idsA (BN43_70051).
Step 2: Geranyl diphosphate + Isopentenyl diphosphate => trans,trans-Farnesyl diphosphate. Geranyl diphosphate + Isopentenyl diphosphate <=> Diphosphate + trans,trans-Farnesyl diphosphate (R02003, EC 2.5.1.10). Catalysed by geranylgeranyl diphosphate synthase, type I: grcC, BN43_31397, idsB, idsA.
Step 3: trans,trans-Farnesyl diphosphate + Isopentenyl diphosphate => Geranylgeranyl diphosphate. trans,trans-Farnesyl diphosphate + Isopentenyl diphosphate <=> Diphosphate + Geranylgeranyl diphosphate (R02061, EC 2.5.1.29). Catalysed by geranylgeranyl diphosphate synthase, type I: grcC, BN43_31397, idsB, idsA.

[Further reactions]
Acetyl-CoA <=> Acetoacetyl-CoA. 2 Acetyl-CoA <=> CoA + Acetoacetyl-CoA (R00238, EC 2.3.1.9). Catalysed by acetyl-CoA C-acetyltransferase: fadA (BN43_10275), fadA (BN43_20310), BN43_20381, fadA (BN43_30127), fadA (BN43_30420), BN43_31008, ltp (BN43_90016).
Geranyl diphosphate + Isopentenyl diphosphate => 2-cis,6-trans-Farnesyl diphosphate. Geranyl diphosphate + Isopentenyl diphosphate <=> 2-cis,6-trans-Farnesyl diphosphate + Diphosphate (R08528, EC 2.5.1.68). Catalysed by short-chain Z-isoprenyl diphosphate synthase: BN43_30140.
2-cis,6-trans-Farnesyl diphosphate => trans,octacis-Decaprenyl diphosphate. 2-cis,6-trans-Farnesyl diphosphate + 7 Isopentenyl diphosphate <=> trans,octacis-Decaprenyl diphosphate + 7 Diphosphate (R09244, EC 2.5.1.86). Catalysed by trans,polycis-decaprenyl diphosphate synthase: BN43_40005.
1-Hydroxy-2-methyl-2-butenyl 4-diphosphate => Dimethylallyl diphosphate. Dimethylallyl diphosphate + 2 Oxidized ferredoxin + H2O <=> 1-Hydroxy-2-methyl-2-butenyl 4-diphosphate + 2 Reduced ferredoxin + 2 H+ (R08210, EC 1.17.7.4). Catalysed by 4-hydroxy-3-methylbut-2-en-1-yl diphosphate reductase: lytB.

[Modules complete in this genome]
C10-C20 isoprenoid biosynthesis, bacteria (M00364)
C10-C20 isoprenoid biosynthesis, archaea (M00365)
C5 isoprenoid biosynthesis, non-mevalonate pathway (M00096)
